AGORA2 Escherichia coli KTE222: Reactions with no subsystem
Organism: Escherichia coli KTE222
39 reactions and 18 genes.

1. ATP synthase (four protons for one ATP), periplasmatic
   ADP [cytosol] + 4 H+ [periplasm] + phosphate [cytosol] -> ATP [cytosol] + H2O [cytosol] + 3 H+ [cytosol]

2. cytochrome oxidase bd (ubiquinol-8: 2 protons), periplasmatic
   2 H+ [cytosol] + 0.5 O2 [cytosol] + Ubiquinol-8 [cytosol] -> H2O [cytosol] + 2 H+ [periplasm] + Ubiquinone-8 [cytosol]

3. formate dehydrogenase (quinone-8: 2 protons), periplasmatic
   Formate [cytosol] + 3 H+ [cytosol] + Ubiquinone-8 [cytosol] -> CO2 [cytosol] + 2 H+ [periplasm] + Ubiquinol-8 [cytosol]

4. FMNH2-dependent monooxygenase, EC 1.14.14.5
   Reduced FMN + Isethionic acid + O2 -> FMN + glycolaldehyde + H2O + H+ + Sulfite  (cytosol)
   Genes: A17I_RS08720 or WP_001774797.1

5. FMNH2-dependent monooxygenase (methanesulfonate), EC 1.14.14.34, 1.14.14.5, 1.14.14.
   Reduced FMN + methanesulfonate + O2 -> formaldehyde + FMN + H2O + H+ + Sulfite  (cytosol)
   Genes: WP_001774797.1 or A17I_RS08720

6. FMNH2-dependent monooxygenase (ethanesulfonate)
   ethanesulfonate + Reduced FMN + O2 -> Acetaldehyde + FMN + H2O + H+ + Sulfite  (cytosol)
   Genes: A17I_RS08720 or WP_001774797.1

7. FMNH2-dependent monooxygenase (butanesulfonate), EC 1.14.14.5
   butanesulfonate + Reduced FMN + O2 -> Butanal + FMN + H2O + H+ + Sulfite  (cytosol)
   Genes: A17I_RS08720 or WP_001774797.1

8. FMN-dependent monooxygenase (hexanesulfonate)
   Reduced FMN + hexanesulfonate + O2 -> FMN + H2O + H+ + hexanal + Sulfite  (cytosol)
   Genes: WP_001774797.1 or A17I_RS08720

9. FMNH2-dependent monooxygenase (sulfoacetate)
   Reduced FMN + O2 + sulfoacetate -> FMN + glyoxylate + H2O + H+ + Sulfite  (cytosol)
   Genes: A17I_RS08720 or WP_001774797.1

10. Fe2 NAD oxidoreductase
   2 Fe2+ + H+ + NAD+ <-> 2 Fe3+ + NADH  (cytosol)
   Genes: A17I_RS09375

11. bio1
   0.0030965 10-Formyltetrahydrofolate + 0.0030965 2-Demethylmenaquinone 8 + 0.0030965 5-Methyltetrahydrofolate + 0.0030965 acyl carrier protein + 0.025011 Peptidoglycan polymer (n subunits) + 0.0030965 Adenosylcobalamin + 0.42793 L-alanine + 0.0030965 S-Adenosyl-L-methionine + 0.2467 L-arginine + 0.20083 L-asparagine + 0.20083 L-aspartate + 40.1102 ATP + 0.0030965 calcium(2+) + 0.0030965 Chloride + 0.010648 cardiolipin (tetraoctadecanoyl, n-C18:0) + 0.010648 cardiolipin (14-methyl-hexadecanoyl, anteiso-C17) + 0.010648 cardiolipin (15-methyl-hexadecanoyl, iso-C17) + 0.0030965 CoA + 0.0030965 Co2+ + 0.025011 core oligosaccharide lipid A + 0.084104 CTP + 0.0030965 Cu2+ + 0.076147 L-cysteine + 0.015668 dATP + 0.016373 dCTP + 0.016373 dGTP + DNA replication + 0.02504 dTDP-L-rhamnose + 0.015668 dTTP + 0.0030965 FAD + 0.0030965 Fe2+ + 0.0030965 Fe3+ + 0.21909 L-glutamine + 0.21909 L-glutamate + 0.50987 Glycine + 0.0030965 Reduced glutathione + 0.13541 GTP + 35.5403 H2O + 0.079264 L-histidine + 0.2418 L-isoleucine + 0.0030965 potassium + 0.02504 KDO(2)-lipid IV(A) with laurate + 0.37539 L-leucine + 0.28544 L-lysine + 0.1278 L-methionine + 0.0030965 magnesium + 0.0030965 Mn2+ + 0.0030965 Menaquinone 8 + 0.0030965 NAD+ + 0.0030965 NADP+ + 0.010648 phosphatidylethanolamine (dioctadecanoyl, n-C18:0) + 0.010648 Phosphatidylethanolamine (14-methyl-hexadecanoyl, anteiso-C17) + 0.010648 Phosphatidylethanolamine (15-methyl-hexadecanoyl, iso-C17) + 0.010648 Phosphatidylglycerol (dioctadecanoyl, n-C18:0) + 0.010648 Phosphatidylglycerol (14-methyl-hexadecanoyl, anteiso-C17) + 0.010648 Phosphatidylglycerol (15-methyl-hexadecanoyl, iso-C17) + 0.15452 L-phenylalanine + 0.0030965 Protoheme + 0.18435 L-proline + Protein biosynthesis + 0.0030965 Putrescine + 0.0030965 Pyridoxal 5-phosphate + 0.0030965 Ubiquinone-8 + 0.0030965 Riboflavin + RNA transcription + 0.17946 L-serine + 0.0030965 Siroheme + 0.0030965 sulfate + 0.0030965 Spermidine + 0.0030965 5,6,7,8-Tetrahydrofolate + 0.0030965 Thiamine diphosphate + 0.21107 L-threonine + 0.047202 L-tryptophan + 0.12068 L-tyrosine + 0.025011 Undecaprenyl diphosphate + 0.090832 UTP + 0.35223 L-valine + 0.0030965 Zinc -> 0.025011 Peptidoglycan polymer (n-1 subunits) + 40 ADP + 0.0030965 apoprotein + Produced biomass + 0.0030965 Cobinamide + 0.0030965 5,6-Dimethylbenzimidazole + 40 H+ + 39.9969 phosphate + 0.4846 Diphosphate  (cytosol)

12. flavin reductase (NAD), EC 1.5.1.36, 1.5.1.41
   H+ + NADH + Riboflavin -> NAD+ + Reduced riboflavin  (cytosol)
   Genes: A17I_RS10845

13. frdo, EC 1.18.1.2
   Reduced ferredoxin + NADP+ -> Oxidized ferredoxin + H+ + NADPH  (cytosol)
   Genes: WP_000796320.1 or WP_001286998.1 or A17I_RS15840

14. hydrogen:ferredoxin oxidoreductase, EC 1.12.7.2
   Reduced ferredoxin -> Oxidized ferredoxin + Hydrogen  (cytosol)

15. hydrogenase (ubiquinone-8: 2 protons), periplasmatic
   Hydrogen [cytosol] + 2 H+ [cytosol] + Ubiquinone-8 [cytosol] -> 2 H+ [periplasm] + Ubiquinol-8 [cytosol]

16. Hydrogenase (menaquinone8: 2 protons), periplasmatic
   Hydrogen [cytosol] + 2 H+ [cytosol] + Menaquinone 8 [cytosol] -> 2 H+ [periplasm] + Menaquinol 8 [cytosol]

17. Cytochrome oxidase, proton pump (Menaquinol), periplasmatic
   4 H+ [cytosol] + Menaquinol 8 [cytosol] + 0.5 O2 [cytosol] -> H2O [cytosol] + 4 H+ [periplasm] + Menaquinone 8 [cytosol]

18. NADH dehydrogenase (menaquinone-8 & 0 protons), EC 1.6.5.3
   H+ + Menaquinone 8 + NADH -> Menaquinol 8 + NAD+  (cytosol)
   Genes: A17I_RS07890 or WP_000211045.1

19. cytochrome oxidase bd (menaquinol-8: 2 protons), periplasmatic
   2 H+ [cytosol] + Menaquinol 8 [cytosol] + 0.5 O2 [cytosol] -> H2O [cytosol] + 2 H+ [periplasm] + Menaquinone 8 [cytosol]

20. Dimethyl sulfoxide reductase (Menaquinol 8), EC 1.8.5.3
   Dimethyl sulfoxide + Menaquinol 8 -> Dimethyl sulfide + H2O + Menaquinone 8  (cytosol)
   Genes: A17I_RS08915 and A17I_RS08920 and A17I_RS08925

21. Dimethyl sulfoxide reductase (Menaquinol), periplasmatic
   Dimethyl sulfoxide [periplasm] + Menaquinol 8 [cytosol] -> Dimethyl sulfide [periplasm] + H2O [periplasm] + Menaquinone 8 [cytosol]

22. Ammonia-forming cytochrome c nitrite reductase, periplasmic (Menaquinol), periplasmatic
   2 H+ [periplasm] + 3 Menaquinol 8 [cytosol] + Nitrite [periplasm] -> 2 H2O [periplasm] + 3 Menaquinone 8 [cytosol] + Ammonium [periplasm]

23. Nitrate reductase (Menaquinol-8), periplasmatic
   2 H+ [cytosol] + Menaquinol 8 [cytosol] + Nitrate [cytosol] -> H2O [cytosol] + 2 H+ [periplasm] + Menaquinone 8 [cytosol] + Nitrite [cytosol]

24. Cytochrome c nitrite reductase, EC 1.7.2.2
   6 Ferricytochrome c + 2 H2O + Ammonium <-> 6 Ferrocytochrome C + 8 H+ + Nitrite  (cytosol)
   Genes: A17I_RS15065

25. Respiratory nitrate reductase, periplasmic (Menaquinol), periplasmatic
   Menaquinol 8 [cytosol] + Nitrate [periplasm] -> H2O [periplasm] + Menaquinone 8 [cytosol] + Nitrite [periplasm]

26. Ammonia-forming cytochrome c nitrite reductase, periplasmic (Ubiquinol), periplasmatic
   2 H+ [periplasm] + Nitrite [periplasm] + 3 Ubiquinol-8 [cytosol] -> 2 H2O [periplasm] + Ammonium [periplasm] + 3 Ubiquinone-8 [cytosol]

27. Trimethylamine N-oxide reductase (menaquinol 8), EC 1.6.6.9
   H+ + Menaquinol 8 + Trimethylamine N-oxide -> H2O + Menaquinone 8 + trimethylamine  (cytosol)
   Genes: A17I_RS08925 and A17I_RS08915 and A17I_RS08920

28. Trimethylamine N-oxide reductase menaquinol 8 (extracellular) irreversible, periplasmatic
   H+ [periplasm] + Menaquinol 8 [cytosol] + Trimethylamine N-oxide [periplasm] -> H2O [periplasm] + Menaquinone 8 [cytosol] + trimethylamine [periplasm]

29. Trimethylamine N-oxide reductase demethylmenaquinol 8 (extracellular), periplasmatic
   2-Demethylmenaquinol 8 [cytosol] + H+ [periplasm] + Trimethylamine N-oxide [periplasm] <-> 2-Demethylmenaquinone 8 [cytosol] + H2O [periplasm] + trimethylamine [periplasm]

30. Hydrogenase (Demethylmenaquinone-8: 2 protons), EC 1.12.99.6
   2-Demethylmenaquinone 8 + Hydrogen -> 2-Demethylmenaquinol 8  (cytosol)
   Genes: (A17I_RS08535 or A17I_RS20390) and (A17I_RS08540 or A17I_RS20375)

31. Dimethyl sulfoxide reductase (Demethylmenaquinol 8), EC 1.8.5.3
   2-Demethylmenaquinol 8 + Dimethyl sulfoxide -> 2-Demethylmenaquinone 8 + Dimethyl sulfide + H2O  (cytosol)
   Genes: A17I_RS08925 and A17I_RS08915 and A17I_RS08920

32. NADH dehydrogenase (demethylmenaquinone-8 & 0 protons), EC 1.6.5.3
   2-Demethylmenaquinone 8 + H+ + NADH -> 2-Demethylmenaquinol 8 + NAD+  (cytosol)
   Genes: WP_000211045.1 or A17I_RS07890

33. Dimethyl sulfoxide reductase (2-demethylmenaquinone), periplasmatic
   2-Demethylmenaquinol 8 [cytosol] + Dimethyl sulfoxide [periplasm] -> 2-Demethylmenaquinone 8 [cytosol] + Dimethyl sulfide [periplasm] + H2O [periplasm]

34. Trimethylamine N-oxide reductase (demethylmenaquinol 8), EC 1.6.6.9
   2-Demethylmenaquinol 8 + H+ + Trimethylamine N-oxide -> 2-Demethylmenaquinone 8 + H2O + trimethylamine  (cytosol)
   Genes: A17I_RS08915 and A17I_RS08920 and A17I_RS08925

35. NADH dehydrogenase (ubiquinone-8 ), EC 1.6.5.3
   H+ + NADH + Ubiquinone-8 -> NAD+ + Ubiquinol-8  (cytosol)
   Genes: WP_000211045.1 or A17I_RS07890

36. NADH dehydrogenase (ubiquinone-8 & 3.5 protons), periplasmatic
   4.5 H+ [cytosol] + NADH [cytosol] + Ubiquinone-8 [cytosol] -> 3.5 H+ [periplasm] + NAD+ [cytosol] + Ubiquinol-8 [cytosol]

37. Nitrate reductase (Ubiquinol-8), periplasmatic
   2 H+ [cytosol] + Nitrate [cytosol] + Ubiquinol-8 [cytosol] -> H2O [cytosol] + 2 H+ [periplasm] + Nitrite [cytosol] + Ubiquinone-8 [cytosol]

38. Respiratory nitrate reductase, periplasmic (Ubiquinol), periplasmatic
   Nitrate [periplasm] + Ubiquinol-8 [cytosol] -> H2O [periplasm] + Nitrite [periplasm] + Ubiquinone-8 [cytosol]

39. sn-glycerol 3-phosphate:quinone oxidoreductase
   Glycerol 3-phosphate + Chinone <-> Dihydroxyacetone phosphate + Hydroquinone  (cytosol)
   Genes: WP_000448153.1

Genes: A17I_RS08915, A17I_RS08920, A17I_RS08925, A17I_RS08720, WP_001774797.1, A17I_RS09375, A17I_RS10845, WP_000796320.1, WP_001286998.1, A17I_RS15840, A17I_RS08535, A17I_RS20390, A17I_RS08540, A17I_RS20375, A17I_RS07890, WP_000211045.1, A17I_RS15065, WP_000448153.1